12918_2018_542_MOESM2_ESM (PNNL-CompBio/Yarrowia-Modeling): Thiamine Metabolism
Organism: Yarrowia lipolytica CLIB122
14 reactions and 10 genes.

1. 4 amino 5 hydroxymethyl 2 methylpyrimidine synthetase (AHMMPS)
   2 H + 5 amino 1 5 phospho D ribosyl imidazole → Phosphate + 4 Amino 5 hydroxymethyl 2 methylpyrimidine + Glycolaldehyde  (cytoplasm)

2. hydroxymethylpyrimidine kinase ATP (HMPK1), EC 2.7.1.49
   ATP + 4 Amino 5 hydroxymethyl 2 methylpyrimidine → H + ADP + 4 Amino 2 methyl 5 phosphomethylpyrimidine  (cytoplasm)
   Genes: YALI0E04224g

3. phosphomethylpyrimidine kinase (PMPK), EC 2.7.4.7
   ATP + 4 Amino 2 methyl 5 phosphomethylpyrimidine → ADP + 2 Methyl 4 amino 5 hydroxymethylpyrimidine diphosphate  (cytoplasm)
   Genes: YALI0E04224g

4. thiamine phosphate diphosphorylase (TMPPP), EC 2.5.1.3
   H + 4 Methyl 5 2 phosphoethyl thiazole + 2 Methyl 4 amino 5 hydroxymethylpyrimidine diphosphate → Diphosphate + Thiamin_monophosphate  (cytoplasm)
   Genes: YALI0C15554g

5. thiamin phosphatase (THMP), EC 3.1.3.2
   H2O + Thiamin_monophosphate → Phosphate + Thiamin  (cytoplasm)

6. thiamine diphosphokinase (TMDPK), EC 2.7.6.2
   ATP + Thiamin → H + AMP + Thiamine_diphosphate  (cytoplasm)
   Genes: YALI0E21351g

7. thiamine diphosphate kinase (TMDPPK), EC 2.7.4.15, 2.7.6.2
   ATP + Thiamine_diphosphate → ADP + Thiamin_triphosphate  (cytoplasm)
   Genes: YALI0E21351g

8. thiamine phosphate kinase (TMPKr)
   ATP + Thiamin_monophosphate ⇌ ADP + Thiamine_diphosphate  (cytoplasm)

9. thiaminase (TMN), EC 3.5.99.2
   H2O + Thiamin → H + 4 Amino 5 hydroxymethyl 2 methylpyrimidine + 4 Methyl 5 2 hydroxyethyl thiazole  (cytoplasm)

10. hydroxyethylthiazole kinase (HETZK), EC 2.7.1.50
   ATP + 4 Methyl 5 2 hydroxyethyl thiazole → H + ADP + 4 Methyl 5 2 phosphoethyl thiazole  (cytoplasm)
   Genes: YALI0C15554g

11. thiamin diphosphatase extracellular (THMDPe), EC 3.1.3.2
   2 H2O + Thiamine_diphosphate → H + 2 Phosphate + Thiamin  (extracellular)
   Genes: YALI0A12573g and YALI0E27093g and YALI0E32681g and YALI0E35222g and YALI0F23067g and YALI0F25773g

12. thiamin phosphatase extracellular (THMPe), EC 3.1.3.2
   H2O + Thiamin_monophosphate → Phosphate + Thiamin  (extracellular)
   Genes: YALI0A12573g and YALI0E27093g and YALI0E32681g and YALI0E35222g and YALI0F23067g and YALI0F25773g

13. thiazole phosphate synthesis xylulose 5 phosphate yeast specific (THZPSN1_SC)
   H + Glycine + O Acetyl L homoserine + L_Cysteine + D Xylulose 5 phosphate → 3 H2O + CO2 + 4_Aminobutanoate + Acetate + Pyruvate + Ammonium + 4 Methyl 5 2 phosphoethyl thiazole  (cytoplasm)

14. thiazole phosphate synthesis ribose 5 phosphate yeast specifc (THZPSN2_SC)
   H + Glycine + O Acetyl L homoserine + alpha D Ribose 5 phosphate + L_Cysteine → 3 H2O + CO2 + 4_Aminobutanoate + Acetate + Pyruvate + Ammonium + 4 Methyl 5 2 phosphoethyl thiazole  (cytoplasm)
   Genes: YALI0A09768g

Genes: YALI0C15554g, YALI0E04224g, YALI0A12573g, YALI0E27093g, YALI0E32681g, YALI0E35222g, YALI0F23067g, YALI0F25773g, YALI0A09768g, YALI0E21351g